Pathway: Biosynthesis of various plant secondary metabolites - Brevibacterium sp. JSBI002
KEGG pathway brej00999
Organism: Brevibacterium sp. JSBI002 (Prokaryotes > Bacteria > Actinomycetota > Brevibacterium)
Genes are placed on KEGG's reference pathway by orthology. The organism may not use every step.
Only part of this genome's gene assignments is listed here.
Class: Metabolism > Biosynthesis of other secondary metabolites

Reactions:
- L-Methionine => S-Adenosyl-L-methionine. Orthophosphate + Diphosphate + S-Adenosyl-L-methionine <=> ATP + L-Methionine + H2O (R00177, EC 2.5.1.6). Catalysed by S-adenosylmethionine synthetase: metK (LJ362_09065).
- cis-beta-D-Glucosyl-2-hydroxycinnamate => cis-2-Hydroxycinnamate. cis-beta-D-Glucosyl-2-hydroxycinnamate + H2O <=> cis-2-Hydroxycinnamate + D-Glucose (R04998, EC 3.2.1.21). Catalysed by beta-glucosidase: LJ362_07760.
